One subsystem of SRR9205872.asm1 (Gibbons-Lab/2021_microbiome_course_data), a genome-scale metabolic model of an organism or community that the file does not name: 28 reactions and 11 genes.
The model file names no subsystems; reactions are grouped by the subsystem or pathway that their identifiers have in BiGG, VMH, KEGG or MetaCyc, so a group may be only a fragment of its pathway.

1. Acyl-CoA dehydrogenase (hexanoyl-CoA), EC 1.3.99.3
   FAD + Hexanoyl-CoA (n-C6:0CoA) <-> FADH2 + Trans-Hex-2-enoyl-CoA  (cytosol)
   Genes: k141_849_8

2. 3-hydroxyacyl-CoA dehydratase (3-hydroxyhexanoyl-CoA), EC 4.2.1.17, 4.2.1.74
   (S)-3-Hydroxyhexanoyl-CoA <-> H2O + Trans-Hex-2-enoyl-CoA  (cytosol)
   Genes: k141_198_84

3. Acyl-CoA dehydrogenase (octanoyl-CoA), EC 1.3.3.6, 1.3.8.7, 1.3.8.8, 1.3.99.-, 1.3.99.3
   FAD + Octanoyl-CoA (n-C8:0CoA) <-> FADH2 + Trans-Oct-2-enoyl-CoA  (cytosol)
   Genes: k141_849_8

4. 3-hydroxyacyl-CoA dehydratase (3-hydroxyoctanoyl-CoA), EC 4.2.1.17, 4.2.1.74
   (S)-3-Hydroxyoctanoyl-CoA <-> H2O + Trans-Oct-2-enoyl-CoA  (cytosol)
   Genes: k141_198_84

5. Acyl-CoA dehydrogenase (decanoyl-CoA), EC 1.3.99.3
   Decanoyl-CoA (n-C10:0CoA) + FAD <-> Trans-Dec-2-enoyl-CoA + FADH2  (cytosol)
   Genes: k141_849_8

6. 3-hydroxyacyl-CoA dehydratase (3-hydroxydecanoyl-CoA), EC 4.2.1.17, 4.2.1.74
   (S)-3-Hydroxydecanoyl-CoA <-> Trans-Dec-2-enoyl-CoA + H2O  (cytosol)
   Genes: k141_198_84

7. Acyl-CoA dehydrogenase (dodecanoyl-CoA), EC 1.3.3.6, 1.3.8.7, 1.3.8.8, 1.3.99.-, 1.3.99.3
   Dodecanoyl-CoA (n-C12:0CoA) + FAD <-> Trans-Dodec-2-enoyl-CoA + FADH2  (cytosol)
   Genes: k141_849_8

8. 3-hydroxyacyl-CoA dehydratase (3-hydroxydodecanoyl-CoA), EC 4.2.1.17, 4.2.1.74
   (S)-3-Hydroxydodecanoyl-CoA <-> Trans-Dodec-2-enoyl-CoA + H2O  (cytosol)
   Genes: k141_198_84

9. Acyl-CoA dehydrogenase (tetradecanoyl-CoA), EC 1.3.3.6, 1.3.8.7, 1.3.8.8, 1.3.8.9, 1.3.99.-, 1.3.99.3
   FAD + Tetradecanoyl-CoA (n-C14:0CoA) <-> FADH2 + Trans-Tetradec-2-enoyl-CoA  (cytosol)
   Genes: k141_849_8

10. 3-cis-2-trans-enoyl-CoA isomerase, EC 5.3.3.8
   Tetradecenoyl-CoA (n-C14:1CoA) <-> Trans-Tetradec-2-enoyl-CoA  (cytosol)
   Genes: k141_198_84

11. 3-hydroxyacyl-CoA dehydratase (3-hydroxytetradecanoyl-CoA), EC 4.2.1.17, 4.2.1.74
   (S)-3-Hydroxytetradecanoyl-CoA <-> H2O + Trans-Tetradec-2-enoyl-CoA  (cytosol)
   Genes: k141_198_84

12. Acyl-CoA dehydrogenase (octadecanoyl-CoA)
   FAD + Stearoyl-CoA (n-C18:0CoA) <-> FADH2 + Trans-Octadec-2-enoyl-CoA  (cytosol)
   Genes: k141_849_8

13. 3-cis-2-trans-enoyl-CoA isomerase, EC 5.3.3.8
   Octadecenoyl-CoA (n-C18:1CoA) <-> Trans-Octadec-2-enoyl-CoA  (cytosol)
   Genes: k141_198_84

14. 3-hydroxyacyl-CoA dehydratase (3-hydroxyoctadecanoyl-CoA), EC 4.2.1.134, 4.2.1.17
   (S)-3-Hydroxyoctadecanoyl-CoA <-> H2O + Trans-Octadec-2-enoyl-CoA  (cytosol)
   Genes: k141_198_84

15. 3-cis-2-trans-enoyl-CoA isomerase, EC 5.3.3.8
   Hexadecenoyl-CoA (n-C16:1CoA) <-> Trans-Hexadec-2-enoyl-CoA  (cytosol)
   Genes: k141_198_84

16. Acyl-CoA dehydrogenase (hexadecanoyl-CoA), EC 1.3.3.6, 1.3.8.7, 1.3.8.8, 1.3.8.9, 1.3.99.-, 1.3.99.3
   FAD + Palmitoyl-CoA (n-C16:0CoA) <-> FADH2 + Trans-Hexadec-2-enoyl-CoA  (cytosol)
   Genes: k141_849_8

17. 3-hydroxyacyl-CoA dehydratase (3-hydroxyhexadecanoyl-CoA), EC 4.2.1.17, 4.2.1.74
   (S)-3-Hydroxyhexadecanoyl-CoA <-> H2O + Trans-Hexadec-2-enoyl-CoA  (cytosol)
   Genes: k141_198_84

18. 3-hydroxyacyl-CoA dehydratase (3-hydroxybutanoyl-CoA), EC 4.2.1.150, 4.2.1.17, 4.2.1.55
   (S)-3-Hydroxybutanoyl-CoA <-> Crotonoyl-CoA + H2O  (cytosol)
   Genes: k141_198_84

19. Acyl-CoA dehydrogenase (butanoyl-CoA)
   Crotonoyl-CoA + FADH2 -> Butanoyl-CoA + FAD  (cytosol)
   Genes: k141_849_6 or k141_849_7 or k141_849_8

20. Acetyl-CoA C-acyltransferase (butanoyl-CoA) (r), EC 2.3.1.16, 2.3.1.9
   Acetyl-CoA + Butanoyl-CoA <-> 3-Oxohexanoyl-CoA + CoA  (cytosol)

21. Acyl-CoA dehydrogenase (butanoyl-CoA), EC 1.3.3.6, 1.3.8.1, 1.3.8.7, 1.3.99.-, 1.3.99.3
   Butanoyl-CoA + FAD -> Crotonoyl-CoA + FADH2  (cytosol)
   Genes: k141_849_8

22. 3-hydroxyacyl-CoA dehydrogenase (3-oxooctadecanoyl-CoA), EC 1.1.1.35
   (S)-3-Hydroxyoctadecanoyl-CoA + NAD+ -> 3-Oxooctadecanoyl-CoA + H+ + NADH  (cytosol)
   Genes: k141_198_84

23. Acetyl-CoA acyltransferase (hexadecanoyl-CoA), (r)
   3-Oxooctadecanoyl-CoA + CoA <-> Acetyl-CoA + Palmitoyl-CoA (n-C16:0CoA)  (cytosol)

24. Acetyl-CoA carboxylase, EC 6.4.1.2
   Acetyl-CoA + ATP + Bicarbonate -> ADP + H+ + Malonyl CoA + Phosphate  (cytosol)
   Genes: k141_1866_1 or k141_202_10 or k141_202_12 or k141_952_21 or (k141_1866_1 and k141_202_10) or (k141_1866_1 and k141_982_25) or (k141_1866_1 and k141_202_10 and k141_202_12)

25. Malonyl-CoA-ACP transacylase, EC 2.3.1.-, 2.3.1.0, 2.3.1.39, 2.3.1.85, 2.3.1.86
   Acyl carrier protein + Malonyl CoA <-> CoA + Malonyl-[acyl-carrier protein]  (cytosol)
   Genes: k141_1425_38 or (k141_1425_38 and k141_537_21)

26. Acetyl-CoA C-acyltransferase (3-oxovaleryl-CoA)
   Acetyl-CoA + Propanoyl-CoA <-> 3-Ocopentanoyl-CoA + CoA  (cytosol)

27. 3-hydroxyacyl-CoA dehydrogenase (3-hydroxyacyl-CoA dehydrogenase (3-oxovaleryl-CoA))
   3-Ocopentanoyl-CoA + H+ + NADH <-> 3-Hydroxypentoyl-CoA + NAD+  (cytosol)

28. 3-hydroxyacyl-CoA dehydratase (3-hydroxypentanoyl-CoA)
   3-Hydroxypentoyl-CoA <-> H2O + Pent-2-enoyl-CoA  (cytosol)
   Genes: k141_198_84

Subsystem: Membrane Lipid Metabolism